Cardiolipin Biosynthesis CL(15:0/i-16:0/17:0/24:0) (SMP0223117)

Organism: Homo sapiens
Category: Metabolite Pathway / Metabolic

Reactions among these elements
1. Dihydroxyacetone phosphate + NADH => Glycerol 3-phosphate + NAD; catalysed by Glycerol-3-phosphate dehydrogenase [NAD(+)], cytoplasmic (GPD1)
2. CDP-DG(15:0/15:0) + Glycerol 3-phosphate => PGP(15:0/15:0) + Cytidine monophosphate; catalysed by CDP-diacylglycerol--glycerol-3-phosphate 3-phosphatidyltransferase, mitochondrial

Proteins
Glycerol-3-phosphate dehydrogenase [NAD(+)], cytoplasmic (GPD1, P21695); 1-Acyl-sn-glycerol-3-phosphate acyltransferase epsilon (AGPAT5, Q9NUQ2); Phosphatidate cytidylyltransferase 2 (CDS2, O95674); CDP-diacylglycerol--glycerol-3-phosphate 3-phosphatidyltransferase, mitochondrial (PGS1, Q32NB8); Phosphatidylglycerophosphatase and protein-tyrosine phosphatase 1 (PTPMT1, Q8WUK0); Cardiolipin synthase (CRLS1, Q9UJA2); Glycerol-3-phosphate acyltransferase

Genes in the diagram
GPAM

Metabolites
CDP-DG(15:0/15:0); Coenzyme A; Cytidine monophosphate; Cytidine triphosphate; Dihydroxyacetone phosphate; Glycerol 3-phosphate; Hydrogen Ion; LysoPA(15:0/0:0); NAD; NADH; Oleoyl-CoA; PA(15:0/15:0); PG(16:0/16:0); PGP(15:0/15:0); Phosphate; Pyrophosphate; Tetradecanoyl-CoA ; Water

Description
Cardiolipin (CL) is an important component of the inner mitochondrial membrane where it constitutes about 20% of the total lipid composition. It is essential for the optimal function of numerous enzymes that are involved in mitochondrial energy metabolism (Wikipedia). Cardiolipin biosynthesis occurs mainly in the mitochondria, but there also exists an alternative synthesis route for CDP-diacylglycerol that takes place in the endoplasmic reticulum. This second route may supplement this pathway. All membrane-localized enzymes are coloured dark green in the image. First, dihydroxyacetone phosphate (or glycerone phosphate) from glycolysis is used by the cytosolic enzyme glycerol-3-phosphate dehydrogenase [NAD(+)] to synthesize sn-glycerol 3-phosphate. Second, the mitochondrial outer membrane enzyme glycerol-3-phosphate acyltransferase esterifies an acyl-group to the sn-1 position of sn-glycerol 3-phosphate to form 1-acyl-sn-glycerol 3-phosphate (lysophosphatidic acid or LPA). Third, the enzyme 1-acyl-sn-glycerol-3-phosphate acyltransferase converts LPA into phosphatidic acid (PA or 1,2-diacyl-sn-glycerol 3-phosphate) by esterifying an acyl-group to the sn-2 position of the glycerol backbone. PA is then transferred to the inner mitochondrial membrane to continue cardiolipin synthesis. Fourth, magnesium-dependent phosphatidate cytidylyltransferase catalyzes the conversion of PA into CDP-diacylglycerol. Fifth, CDP-diacylglycerol--glycerol-3-phosphate 3-phosphatidyltransferase synthesizes phosphatidylglycerophosphate (PGP). Sixth, phosphatidylglycerophosphatase and protein-tyrosine phosphatase dephosphorylates PGP to form phosphatidylglycerol (PG). Last, cardiolipin synthase catalyzes the synthesis of cardiolipin by transferring a phosphatidyl group from a second CDP-diacylglycerol to PG. It requires a divalent metal cation cofactor.

References
PMID 16678169, PMID 21173190, PMID 22409430, PMID 16460752, PMID 24549054, PMID 7772607, PMID 14702039, PMID 17974005